Membrane Lipid Metabolism in an organism or community that the file does not name
Subsystem of CS_bin_22_pep (JianfengLiu1/Biohydrogen_GEMs_iMeta), a genome-scale metabolic model of an organism or community that the file does not name. It holds 5 reactions and 4 genes.
The model file names no subsystems; reactions are grouped by the subsystem or pathway that their identifiers have in BiGG, VMH, KEGG or MetaCyc, so a group may be only a fragment of its pathway.

1. Acetyl-CoA carboxylase, EC 6.4.1.2
   Acetyl-CoA + ATP + Bicarbonate → ADP + H+ + Malonyl CoA + Phosphate  (cytosol)
   Genes: CS_bin_22_GM000056

2. Malonyl-CoA-ACP transacylase, EC 2.3.1.-, 2.3.1.0, 2.3.1.39, 2.3.1.85, 2.3.1.86
   Acyl carrier protein + Malonyl CoA ⇌ Coenzyme A + Malonyl-[acyl-carrier protein]  (cytosol)
   Genes: CS_bin_22_GM000395

3. 3-cis-2-trans-enoyl-CoA isomerase, EC 5.3.3.8
   Tetradecenoyl-CoA (n-C14:1CoA) ⇌ Trans-Tetradec-2-enoyl-CoA  (cytosol)

4. Acyl-CoA dehydrogenase (butanoyl-CoA), EC 1.3.3.6, 1.3.8.1, 1.3.8.7, 1.3.99.-, 1.3.99.3
   Butanoyl-CoA + Flavin adenine dinucleotide oxidized → Crotonoyl-CoA + Flavin adenine dinucleotide reduced  (cytosol)

5. Acyl-CoA dehydrogenase (butanoyl-CoA)
   Crotonoyl-CoA + Flavin adenine dinucleotide reduced → Butanoyl-CoA + Flavin adenine dinucleotide oxidized  (cytosol)
   Genes: CS_bin_22_GM000012 or CS_bin_22_GM000061

Genes: CS_bin_22_GM000056, CS_bin_22_GM000012, CS_bin_22_GM000061, CS_bin_22_GM000395